One subsystem of AGORA2 Actinobacillus pleuropneumoniae serovar 12 str 1096, a genome-scale metabolic model of Actinobacillus pleuropneumoniae serovar 12 str 1096, version 2.01: 3 reactions and 7 genes.

- 2 H+ + 2 superoxide → Hydrogen peroxide + O2 in the cytosol. Superoxide Dismutase (EC 1.15.1.1), encoded by APPSER12_RS01390 or APPSER12_RS00150 or WP_005603006.1.
- Hydrogen peroxide + Reduced thioredoxin → 2 H2O + Oxidized thioredoxin in the cytosol. hydrogen peroxide reductase (thioredoxin) (EC 1.11.1.7), encoded by APPSER12_RS05495 or DRF63_RS07710 [WP_005618991.1].
- 2 Hydrogen peroxide → 2 H2O + O2 in the cytosol. Hydrogen-Peroxide:Hydrogen-Peroxide Oxidoreductase Ec:1.11.1.6, encoded by (APPSER12_RS05065 or DRF63_RS05435 [WP_043991834.1]) or (DRF63_RS05435 [WP_043991834.1] or APPSER12_RS05065).

Subsystem: ROS detoxification